long chain fatty acid ester synthesis (engineered) in an organism or community that the file does not name
Subsystem of L_lactis_310 (DriesClose/Validation-PaRMMoSaHN), a genome-scale metabolic model of an organism or community that the file does not name. It holds 34 reactions and 7 genes.

- H+ + Pyruvate + TPP => CO2 + 2-Hydroxyethyl-ThPP in the cytosol. pyruvate:thiamin diphosphate acetaldehydetransferase (decarboxylating) (EC 2.2.1.6, 4.1.3.18), encoded by MAHDIM_00660 and (MAHDIM_00665 or MAHDIM_06900) and (MAHDIM_06735 or MAHDIM_06895 or MAHDIM_11745). KEGG R00014; MetaNetX MNXR102428.
- ATP + CoA + Butyrate => PPi + H+ + AMP + Butyryl-CoA in the cytosol. Butanoate:CoA ligase (AMP-forming) (EC 6.2.1.2, 6.2.1.3), encoded by MAHDIM_04390. KEGG R01176; MetaNetX MNXR106852.
- ATP + CoA + Palmitate => PPi + H+ + AMP + Palmitoyl-CoA in the cytosol. Palmitate:CoA ligase (AMP-forming) (EC 6.2.1.2, 6.2.1.3), encoded by MAHDIM_04390. KEGG R01280; MetaNetX MNXR99153.
- ATP + CoA + fa1 => PPi + AMP + fa1coa in the cytosol. FACOAL140(ISO) (EC 6.2.1.2, 6.2.1.3), encoded by MAHDIM_04390.
- ATP + CoA + fa4 => PPi + AMP + fa4coa in the cytosol. FACOAL150(anteiso) (EC 6.2.1.2, 6.2.1.3), encoded by MAHDIM_04390.
- ATP + CoA + fa3 => PPi + AMP + fa3coa in the cytosol. FACOAL150(ISO) (EC 6.2.1.2, 6.2.1.3), encoded by MAHDIM_04390.
- ATP + CoA + fa6 => PPi + AMP + fa6coa in the cytosol. FACOAL160(ISO) (EC 6.2.1.2, 6.2.1.3), encoded by MAHDIM_04390.
- ATP + CoA + fa12 => PPi + AMP + fa12coa in the cytosol. FACOAL170(anteiso) (EC 6.2.1.2, 6.2.1.3), encoded by MAHDIM_04390.
- ATP + CoA + fa11 => PPi + AMP + fa11coa in the cytosol. FACOAL170(ISO) (EC 6.2.1.2, 6.2.1.3), encoded by MAHDIM_04390.
- ATP + CoA + Myristic acid => PPi + H+ + AMP + Myristoyl-CoA in the cytosol. acyl-coenzyme A ligase (EC 6.2.1.2, 6.2.1.3), encoded by MAHDIM_04390.
- ATP [cytosol] + CoA [cytosol] + H+ [extracellular space] + Decanoate [extracellular space] => PPi [cytosol] + 2 H+ [cytosol] + AMP [cytosol] + Decanoyl-CoA [cytosol]. fatty-acid-CoA ligase (decanoate transport via vectoral Co-A coupling) (EC 6.2.1.2, 6.2.1.3), encoded by MAHDIM_04390.
- ATP [cytosol] + CoA [cytosol] + H+ [extracellular space] + ddca [extracellular space] => PPi [cytosol] + 2 H+ [cytosol] + AMP [cytosol] + Lauroyl-CoA [cytosol]. fatty-acid-CoA ligase (dodecanoate transport via vectoral Co-A coupling) (EC 6.2.1.2, 6.2.1.3), encoded by MAHDIM_04390.
- ATP [cytosol] + CoA [cytosol] + H+ [extracellular space] + Myristic acid [extracellular space] => PPi [cytosol] + 2 H+ [cytosol] + AMP [cytosol] + Myristoyl-CoA [cytosol]. fatty-acid-CoA ligase (tetradecanoate transport via vectoral Co-A coupling) (EC 6.2.1.2, 6.2.1.3), encoded by MAHDIM_04390.
- ATP [cytosol] + CoA [cytosol] + H+ [extracellular space] + tetradecenoate [extracellular space] => PPi [cytosol] + H+ [cytosol] + AMP [cytosol] + Tetradecenoyl-CoA [cytosol]. fatty-acid-CoA ligase (tetradecenoate transport via vectoral Co-A coupling) (EC 6.2.1.2, 6.2.1.3), encoded by MAHDIM_04390.
- ATP [cytosol] + CoA [cytosol] + H+ [extracellular space] + Palmitate [extracellular space] => PPi [cytosol] + 2 H+ [cytosol] + AMP [cytosol] + Palmitoyl-CoA [cytosol]. fatty-acid-CoA ligase (hexadecanoate transport via vectoral Co-A coupling) (EC 6.2.1.2, 6.2.1.3), encoded by MAHDIM_04390.
- ATP [cytosol] + CoA [cytosol] + H+ [extracellular space] + hexadecenoate [extracellular space] => PPi [cytosol] + H+ [cytosol] + AMP [cytosol] + Hexadecenoyl-CoA [cytosol]. fatty-acid-CoA ligase (hexadecenoate transport via vectoral Co-A coupling) (EC 6.2.1.2, 6.2.1.3), encoded by MAHDIM_04390.
- ATP [cytosol] + CoA [cytosol] + H+ [extracellular space] + ocdca [extracellular space] => PPi [cytosol] + 2 H+ [cytosol] + AMP [cytosol] + strcoa [cytosol]. fatty-acid-CoA ligase (octadecanoate transport via vectoral Co-A coupling) (EC 6.2.1.2, 6.2.1.3), encoded by MAHDIM_04390.
- ATP [cytosol] + CoA [cytosol] + H+ [extracellular space] + octadecenoate [extracellular space] => PPi [cytosol] + H+ [cytosol] + AMP [cytosol] + Octadecenoyl-CoA [cytosol]. fatty-acid-CoA ligase (octadecenoate transport via vectoral Co-A coupling) (EC 6.2.1.2, 6.2.1.3), encoded by MAHDIM_04390.
- ATP [cytosol] + CoA [cytosol] + H+ [extracellular space] + Hexanoate [extracellular space] => PPi [cytosol] + 2 H+ [cytosol] + AMP [cytosol] + Hexanoyl-CoA [cytosol]. fatty-acid-CoA ligase (hexanoate transport via vectoral Co-A coupling) (EC 6.2.1.2, 6.2.1.3), encoded by MAHDIM_04390.
- ATP [cytosol] + CoA [cytosol] + H+ [extracellular space] + octanoate [extracellular space] => PPi [cytosol] + 2 H+ [cytosol] + AMP [cytosol] + Octanoyl-CoA [cytosol]. fatty-acid-CoA ligase (octanoate transport via vectoral Co-A coupling) (EC 6.2.1.2, 6.2.1.3), encoded by MAHDIM_04390.
- ATP + CoA + octanoate => PPi + H+ + AMP + Octanoyl-CoA in the cytosol. octanoyl-CoA ligase (EC 6.2.1.2, 6.2.1.3), encoded by MAHDIM_04390. MetaNetX MNXR99205.
- ATP + CoA + octadecynoate => PPi + AMP + Octadecynoyl-CoA in the cytosol. fatty-acid--CoA ligase (octadecynoate) (EC 6.2.1.2, 6.2.1.3), encoded by MAHDIM_04390.
- ATP + CoA + ocdca => PPi + H+ + AMP + strcoa in the cytosol. acyl-coenzyme A ligase (EC 6.2.1.2, 6.2.1.3), encoded by MAHDIM_04390. MetaNetX MNXR99164.
- ATP + CoA + ddca => PPi + H+ + AMP + Lauroyl-CoA in the cytosol. acyl-coenzyme A ligase (EC 6.2.1.2, 6.2.1.3), encoded by MAHDIM_04390. MetaNetX MNXR120051.
- ATP + CoA + Decanoate => PPi + H+ + AMP + Decanoyl-CoA in the cytosol. fatty-acid--CoA ligase (decanoate), peroxisomal (EC 6.2.1.2, 6.2.1.3), encoded by MAHDIM_04390. MetaNetX MNXR118203.
- ATP + CoA + Fatty acid (Iso-C16:1) <=> PPi + H+ + AMP + Iso-C16:1 CoA in the cytosol. fatty-acid--CoA ligase (Iso-C16:1) (EC 6.2.1.2, 6.2.1.3), encoded by MAHDIM_04390.
- ATP + CoA + Fatty acid (Anteiso-C17:1) <=> PPi + H+ + AMP + Anteiso-C17:1 CoA in the cytosol. fatty-acid--CoA ligase (anteiso-C17:1) (EC 6.2.1.2, 6.2.1.3), encoded by MAHDIM_04390.
- ATP + CoA + Fatty acid (Iso-C17:1) <=> PPi + H+ + AMP + Iso-C17:1 CoA in the cytosol. fatty-acid--CoA ligase (Iso-C17:1) (EC 6.2.1.2, 6.2.1.3), encoded by MAHDIM_04390.
- ATP + CoA + fa1 => PPi + AMP + Iso-C14:0 CoA in the cytosol. fatty-acid--CoA ligase (Iso-C14:0) (EC 6.2.1.2, 6.2.1.3), encoded by MAHDIM_04390.
- ATP + CoA + fa4 => PPi + AMP + Anteiso-C15:0 CoA in the cytosol. fatty-acid--CoA ligase (anteiso-C15:0) (EC 6.2.1.2, 6.2.1.3), encoded by MAHDIM_04390.
- ATP + CoA + fa3 => PPi + AMP + Iso-C15:0 CoA in the cytosol. fatty-acid--CoA ligase (Iso-C15:0) (EC 6.2.1.2, 6.2.1.3), encoded by MAHDIM_04390.
- ATP + CoA + fa6 => PPi + AMP + Iso-C16:0 CoA in the cytosol. fatty-acid--CoA ligase (Iso-C16:0) (EC 6.2.1.2, 6.2.1.3), encoded by MAHDIM_04390.
- ATP + CoA + fa11 => PPi + AMP + Iso-C17:0 CoA in the cytosol. fatty-acid--CoA ligase (Iso-C17:0) (EC 6.2.1.2, 6.2.1.3), encoded by MAHDIM_04390.
- ATP + CoA + Oleate => PPi + H+ + AMP + cis-octadec-9-enoyl-coa in the cytosol. acyl coa transferase (c18:1(c9)) (EC 6.2.1.2, 6.2.1.3), encoded by MAHDIM_04390. MetaNetX MNXR122919.